Glucosinolate biosynthesis in Nostoc sp. PCC 7107
Subsystem of Path2Models BMID000000142773, a genome-scale metabolic model of Nostoc sp. PCC 7107. It holds 1 reaction and 1 gene.
The model assigns no subsystems; reactions are grouped by the KEGG pathway of their KEGG reaction, so a group may be only a fragment of its pathway. Arrows are two-way because the pipeline did not curate directions.

reaction | equation | compartment | EC | gene rule | PMID
L-Valine:2-oxoglutarate aminotransferase | 3-methyl-2-oxobutanoate + L-glutamate ⇌ L-valine zwitterion + 2-oxoglutarate | intracellular | 2.6.1.42, 2.6.1.6 | Nos7107_0604 | -